One subsystem of NtH1_transposed_filled_constrained (YahyaFarooqi/AntiGEM), a genome-scale metabolic model of Bacillus subtilis subsp. subtilis str. 168: 9 reactions and 11 genes.
The model file names no subsystems; reactions are grouped by the subsystem or pathway that their identifiers have in BiGG, VMH, KEGG or MetaCyc, so a group may be only a fragment of its pathway.

1. Aspartate kinase, EC 2.7.2.4
   L-Aspartate + ATP <=> 4-Phospho-L-aspartate + ADP  (cytosol)
   Genes: dapG or lysCA or thrD

2. Aspartate-semialdehyde dehydrogenase, EC 1.2.1.11
   L-Aspartate 4-semialdehyde + NADP+ + Phosphate <=> 4-Phospho-L-aspartate + H+ + NADPH  (cytosol)
   Genes: asd

3. Diaminopimelate epimerase, EC 5.1.1.7
   LL-2,6-Diaminoheptanedioate <=> Meso-2,6-Diaminoheptanedioate  (cytosol)
   Genes: dapF

4. Diaminopimelate decarboxylase, EC 4.1.1.20
   Meso-2,6-Diaminoheptanedioate + H+ => CO2 + L-Lysine  (cytosol)
   Genes: lysA

5. Homoserine dehydrogenase (NADPH), EC 1.1.1.3
   L-Homoserine + NADP+ <=> L-Aspartate 4-semialdehyde + H+ + NADPH  (cytosol)
   Genes: hom

6. Dihydrodipicolinate synthase
   L-Aspartate 4-semialdehyde + Pyruvate => 2,3-Dihydrodipicolinate + 2 H2O + H+  (cytosol)
   Genes: dapA

7. Dihydrodipicolinate reductase (NADPH), EC 1.3.1.26
   2,3-Dihydrodipicolinate + H+ + NADPH => NADP+ + 2,3,4,5-Tetrahydrodipicolinate  (cytosol)
   Genes: dapB

8. Homoserine kinase, EC 2.7.1.39
   ATP + L-Homoserine => ADP + H+ + O-Phospho-L-homoserine  (cytosol)
   Genes: thrB

9. Threonine synthase, EC 4.2.3.1
   H2O + O-Phospho-L-homoserine => Phosphate + L-Threonine  (cytosol)
   Genes: thrC

Subsystem: Threonine and Lysine Metabolism